CA2 (SystemsBioinformatics/pub-data): Membrane Lipid Metabolism
Organism: Lactiplantibacillus plantarum WCFS1
14 reactions and 17 genes.
The model file names no subsystems; reactions are grouped by the subsystem or pathway that their identifiers have in BiGG, VMH, KEGG or MetaCyc, so a group may be only a fragment of its pathway.

reaction | equation | compartment | EC | gene rule | PMID
Acetyl-CoA C-acetyltransferase | 2 Acetyl-CoA <-> CoA + Acetoacetyl-CoA | cytosol | 2.3.1.9 | - | -
Acetyl-CoA carboxylase | ATP + Bicarbonate + Acetyl-CoA -> ADP + Phosphate + H+ + Malonyl-CoA | cytosol | 6.4.1.2 | lp_0589 or lp_0591 or lp_1676 or (lp_0592 and lp_1679) or (lp_1676 and lp_1678) or (lp_0591 and lp_0592 and lp_1678) or (lp_0592 and lp_1676 and lp_1679) or (lp_1678 and lp_1679 and lp_1680) or (lp_0362 and lp_1678 and lp_1679 and lp_1680) or (lp_1676 and lp_1678 and lp_1679 and lp_1680) | -
Malonyl-CoA-ACP transacylase | Acyl carrier protein + Malonyl-CoA <-> CoA + Malonyl-[acyl-carrier protein] | cytosol | 2.3.1.86 | lp_1672 or lp_1673 or (lp_1629 and lp_1673) | -
Fatty acid biosynthesis (n-C12:0) | 14 H+ + 10 NADPH + Acetoacetyl-ACP + 4 Malonyl-[acyl-carrier protein] -> 5 H2O + 10 NADP+ + 4 CO2 + 4 Acyl carrier protein + Dodecanoyl-ACP (n-C12:0ACP) | cytosol | - | lp_1681 and lp_2764 | -
Acetyl-CoA ACP transacylase | Acyl carrier protein + Acetyl-CoA <-> CoA + Acetyl-ACP | cytosol | 2.3.1.86 | lp_0588 or lp_1629 or lp_1671 or lp_1675 or (lp_0588 and lp_1672) | -
Beta-ketoacyl-ACP synthase | H+ + Malonyl-[acyl-carrier protein] + Acetyl-ACP -> CO2 + Acyl carrier protein + Acetoacetyl-ACP | cytosol | 2.3.1.86 | lp_0588 or lp_1671 or lp_1675 | -
Fatty acid biosynthesis (n-C14:0) | 17 H+ + 12 NADPH + Acetoacetyl-ACP + 5 Malonyl-[acyl-carrier protein] -> 6 H2O + 12 NADP+ + 5 CO2 + 5 Acyl carrier protein + Myristoyl-ACP (n-C14:0ACP) | cytosol | - | lp_1681 and lp_2764 | -
Fatty acid biosynthesis (n-C14:1) | 16 H+ + 11 NADPH + Acetoacetyl-ACP + 5 Malonyl-[acyl-carrier protein] -> 6 H2O + 11 NADP+ + 5 CO2 + 5 Acyl carrier protein + Cis-tetradec-7-enoyl-[acyl-carrier protein] (n-C14:1) | cytosol | - | lp_1681 and lp_2764 | -
Fatty acid biosynthesis (n-C16:0) | 20 H+ + 14 NADPH + Acetoacetyl-ACP + 6 Malonyl-[acyl-carrier protein] -> 7 H2O + 14 NADP+ + 6 CO2 + 6 Acyl carrier protein + Palmitoyl-ACP (n-C16:0ACP) | cytosol | - | lp_1681 and lp_2764 | -
Fatty acid biosynthesis (n-C16:1) | 19 H+ + 13 NADPH + Acetoacetyl-ACP + 6 Malonyl-[acyl-carrier protein] -> 7 H2O + 13 NADP+ + 6 CO2 + 6 Acyl carrier protein + Cis-hexadec-9-enoyl-[acyl-carrier protein] (n-C16:1) | cytosol | - | lp_1681 and lp_2764 | -
Fatty acid biosynthesis (n-C18:1) | 22 H+ + 15 NADPH + Acetoacetyl-ACP + 7 Malonyl-[acyl-carrier protein] -> 8 H2O + 15 NADP+ + 7 CO2 + 7 Acyl carrier protein + Cis-octadec-11-enoyl-[acyl-carrier protein] (n-C18:1) | cytosol | - | lp_1681 and lp_2764 | -
3-hydroxy-myristoyl-ACP synthesis | 2 H+ + NADPH + Malonyl-[acyl-carrier protein] + Dodecanoyl-ACP (n-C12:0ACP) -> NADP+ + CO2 + Acyl carrier protein + (R)-3-Hydroxytetradecanoyl-[acyl-carrier protein] | cytosol | - | lp_1675 or lp_2764 or (lp_1675 and lp_3033) | -
Beta-ketoacyl-ACP synthase (2) | H+ + Malonyl-[acyl-carrier protein] + Acetyl-CoA -> CoA + CO2 + Acetoacetyl-ACP | cytosol | 2.3.1.180 | lp_0588 or lp_1671 or lp_1675 | -
Malonyl-ACP decarboxylase | H+ + Malonyl-[acyl-carrier protein] -> CO2 + Acetyl-ACP | cytosol | 4.1.1.87 | lp_0588 or lp_1671 or lp_1675 | -

Genes: lp_0589, lp_0591, lp_1676, lp_0592, lp_1679, lp_1678, lp_1680, lp_0362, lp_0588, lp_1629, lp_1671, lp_1675, lp_1672, lp_1681, lp_2764, lp_3033, lp_1673